A KEGG organism pathway
Organism: Aerococcus viridans (Prokaryotes > Bacteria > Bacilli > Aerococcus) (part 3 of 5)
Projected from a reference pathway through KEGG orthologs, so not all of it need apply to this organism.

Reaction sequence 33 (genes listed for only part of it)
(2) Acetoacetyl-CoA + Acetyl-CoA <=> (S)-3-Hydroxy-3-methylglutaryl-CoA. (S)-3-Hydroxy-3-methylglutaryl-CoA + CoA <=> Acetyl-CoA + H2O + Acetoacetyl-CoA (R01978, EC 2.3.3.10). Catalysed by hydroxymethylglutaryl-CoA synthase: AWM76_07830.
(3) (S)-3-Hydroxy-3-methylglutaryl-CoA <=> (R)-Mevalonate. Reaction R02082. No gene is listed for this step.
(4) (R)-Mevalonate <=> (R)-5-Phosphomevalonate. ATP + (R)-Mevalonate <=> ADP + (R)-5-Phosphomevalonate (R02245, EC 2.7.1.36). Catalysed by mevalonate kinase: AWM76_06440.
(5) (R)-5-Phosphomevalonate <=> (R)-5-Diphosphomevalonate. ATP + (R)-5-Phosphomevalonate <=> ADP + (R)-5-Diphosphomevalonate (R03245, EC 2.7.4.2). Catalysed by phosphomevalonate kinase: AWM76_06450.
(6) (R)-5-Diphosphomevalonate <=> Isopentenyl diphosphate. ATP + (R)-5-Diphosphomevalonate <=> ADP + Orthophosphate + Isopentenyl diphosphate + CO2 (R01121, EC 4.1.1.33). Catalysed by diphosphomevalonate decarboxylase: AWM76_06445.
(7) Isopentenyl diphosphate <=> Dimethylallyl diphosphate (R01123, EC 5.3.3.2). Catalysed by isopentenyl-diphosphate Delta-isomerase: AWM76_06455.

Reaction sequence 34 (genes listed for only part of it)
(1) Malonyl-[acyl-carrier protein] <=> Malonyl-[acp] methyl ester. Reaction R09543. No gene is listed for this step.
(2) Malonyl-[acp] methyl ester <=> 3-Ketoglutaryl-[acp] methyl ester. Malonyl-[acp] methyl ester + Malonyl-[acyl-carrier protein] <=> 3-Ketoglutaryl-[acp] methyl ester + CO2 + Acyl-carrier protein (R10115, EC 2.3.1.179). Catalysed by 3-oxoacyl-[acyl-carrier-protein] synthase II: AWM76_05025.
(3) 3-Ketoglutaryl-[acp] methyl ester <=> 3-Hydroxyglutaryl-[acp] methyl ester. 3-Ketoglutaryl-[acp] methyl ester + NADPH + H+ <=> 3-Hydroxyglutaryl-[acp] methyl ester + NADP+ (R10116, EC 1.1.1.100). Catalysed by 3-oxoacyl-[acyl-carrier protein] reductase: AWM76_02575, AWM76_05020, AWM76_05175, AWM76_10045.
(4) 3-Hydroxyglutaryl-[acp] methyl ester <=> Enoylglutaryl-[acp] methyl ester. 3-Hydroxyglutaryl-[acp] methyl ester <=> Enoylglutaryl-[acp] methyl ester + H2O (R10117, EC 4.2.1.59). Catalysed by 3-hydroxyacyl-[acyl-carrier-protein] dehydratase: AWM76_05035.
(5) Enoylglutaryl-[acp] methyl ester <=> Glutaryl-[acp] methyl ester. Reaction R10118. No gene is listed for this step.
(6) Glutaryl-[acp] methyl ester <=> 3-Ketopimeloyl-[acp] methyl ester. Glutaryl-[acp] methyl ester + Malonyl-[acyl-carrier protein] <=> 3-Ketopimeloyl-[acp] methyl ester + CO2 + Acyl-carrier protein (R10119, EC 2.3.1.179). Catalysed by 3-oxoacyl-[acyl-carrier-protein] synthase II: AWM76_05025.
(7) 3-Ketopimeloyl-[acp] methyl ester <=> 3-Hydroxypimeloyl-[acp] methyl ester. 3-Ketopimeloyl-[acp] methyl ester + NADPH + H+ <=> 3-Hydroxypimeloyl-[acp] methyl ester + NADP+ (R10120, EC 1.1.1.100). Catalysed by 3-oxoacyl-[acyl-carrier protein] reductase: AWM76_02575, AWM76_05020, AWM76_05175, AWM76_10045.
(8) 3-Hydroxypimeloyl-[acp] methyl ester <=> Enoylpimeloyl-[acp] methyl ester. 3-Hydroxypimeloyl-[acp] methyl ester <=> Enoylpimeloyl-[acp] methyl ester + H2O (R10121, EC 4.2.1.59). Catalysed by 3-hydroxyacyl-[acyl-carrier-protein] dehydratase: AWM76_05035.
(9) Enoylpimeloyl-[acp] methyl ester <=> Pimeloyl-[acyl-carrier protein] methyl ester. Reaction R10122. No gene is listed for this step.
(10) Pimeloyl-[acyl-carrier protein] methyl ester <=> Pimeloyl-[acyl-carrier protein]. Reaction R09725. No gene is listed for this step.

Reaction sequence 35
(1) Chorismate <=> Prephenate (R01715, EC 5.4.99.5). Catalysed by chorismate mutase: AWM76_05380.
(2) Prephenate <=> Phenylpyruvate. Prephenate <=> Phenylpyruvate + H2O + CO2 (R01373, EC 4.2.1.51). Catalysed by prephenate dehydratase: AWM76_09655.
(3) Phenylpyruvate <=> L-Phenylalanine. L-Phenylalanine + 2-Oxoglutarate <=> Phenylpyruvate + L-Glutamate (R00694, EC 2.6.1.9). Catalysed by histidinol-phosphate aminotransferase: AWM76_02400.

Reaction sequence 36
(1) Chorismate <=> Prephenate. Reaction R01715 (AWM76_05380), as in step 1 of reaction sequence 35.
(2) Prephenate <=> 3-(4-Hydroxyphenyl)pyruvate. Prephenate + NAD+ <=> 3-(4-Hydroxyphenyl)pyruvate + CO2 + NADH + H+ (R01728, EC 1.3.1.12). Catalysed by prephenate dehydrogenase: AWM76_02645.
(3) 3-(4-Hydroxyphenyl)pyruvate <=> L-Tyrosine. L-Tyrosine + 2-Oxoglutarate <=> 3-(4-Hydroxyphenyl)pyruvate + L-Glutamate (R00734, EC 2.6.1.9). Catalysed by histidinol-phosphate aminotransferase: AWM76_02400.

Reaction sequence 37 (genes listed for only part of it)
(1) Acetyl-CoA <=> Malonyl-CoA. ATP + Acetyl-CoA + HCO3- <=> ADP + Orthophosphate + Malonyl-CoA (R00742, EC 6.4.1.2). Catalysed by acetyl-CoA carboxylase, biotin carboxylase subunit: AWM76_04880, AWM76_05040; acetyl-CoA carboxylase carboxyl transferase subunit alpha: AWM76_05050; acetyl-CoA carboxylase carboxyl transferase subunit beta: AWM76_05045; acetyl-CoA carboxylase biotin carboxyl carrier protein: AWM76_04875, AWM76_05030.
(2) Malonyl-CoA <=> Malonyl-[acyl-carrier protein]. Malonyl-CoA + Acyl-carrier protein <=> CoA + Malonyl-[acyl-carrier protein] (R01626, EC 2.3.1.39). Catalysed by [acyl-carrier-protein] S-malonyltransferase: AWM76_05015.
(3) From the substrate of step 1: Acetyl-CoA <=> Acetyl-[acyl-carrier protein]. Reaction R01624. No gene is listed for this step.
(4) Acetyl-[acyl-carrier protein] + Malonyl-[acyl-carrier protein] <=> Acetoacetyl-[acp]. Reaction R04355 (AWM76_05025), as in step 1 of reaction sequence 1.

Reaction sequence 38 (genes listed for only part of it)
(1) L-Methionine <=> S-Adenosyl-L-methionine. Orthophosphate + Diphosphate + S-Adenosyl-L-methionine <=> ATP + L-Methionine + H2O (R00177, EC 2.5.1.6). Catalysed by S-adenosylmethionine synthetase: AWM76_01235.
(2) S-Adenosyl-L-methionine <=> S-Adenosyl-L-homocysteine. Reaction R10404. No gene is listed for this step.
(3) S-Adenosyl-L-homocysteine <=> S-Ribosyl-L-homocysteine. S-Adenosyl-L-homocysteine + H2O <=> S-Ribosyl-L-homocysteine + Adenine (R00194, EC 3.2.2.9). Catalysed by adenosylhomocysteine nucleosidase: AWM76_03595.
(4) S-Ribosyl-L-homocysteine <=> L-Homocysteine. S-Ribosyl-L-homocysteine <=> (S)-4,5-Dihydroxypentane-2,3-dione + L-Homocysteine (R01291, EC 4.4.1.21). Catalysed by S-ribosylhomocysteine lyase: AWM76_09045.
(5) L-Homocysteine <=> L-Cystathionine. Reaction R10305. No gene is listed for this step.
(6) L-Cystathionine <=> L-Cysteine. Reaction R01001. No gene is listed for this step.

Reaction sequence 39 (genes listed for only part of it)
(1) UDP-N-acetyl-alpha-D-glucosamine <=> UDP-2-acetamido-2,6-dideoxy-beta-L-arabino-hexos-4-ulose. UDP-N-acetyl-alpha-D-glucosamine <=> UDP-2-acetamido-2,6-dideoxy-beta-L-arabino-hexos-4-ulose + H2O (R09697, EC 4.2.1.115). Catalysed by UDP-N-acetylglucosamine 4,6-dehydratase: AWM76_07175.
(2) UDP-2-acetamido-2,6-dideoxy-beta-L-arabino-hexos-4-ulose <=> UDP-4-amino-4,6-dideoxy-N-acetyl-beta-L-altrosamine. Reaction R09825. No gene is listed for this step.
(3) UDP-4-amino-4,6-dideoxy-N-acetyl-beta-L-altrosamine <=> UDP-2,4-bis(acetamido)-2,4,6-trideoxy-beta-L-altropyranose. Reaction R09842. No gene is listed for this step.
(4) UDP-2,4-bis(acetamido)-2,4,6-trideoxy-beta-L-altropyranose <=> 2,4-Bis(acetamido)-2,4,6-trideoxy-beta-L-altropyranose. UDP-2,4-bis(acetamido)-2,4,6-trideoxy-beta-L-altropyranose + H2O <=> 2,4-Bis(acetamido)-2,4,6-trideoxy-beta-L-altropyranose + UDP (R09834, EC 3.6.1.57). Catalysed by UDP-2,4-diacetamido-2,4,6-trideoxy-beta-L-altropyranose hydrolase: AWM76_07160.
(5) 2,4-Bis(acetamido)-2,4,6-trideoxy-beta-L-altropyranose <=> Pseudaminic acid. 2,4-Bis(acetamido)-2,4,6-trideoxy-beta-L-altropyranose + Phosphoenolpyruvate + H2O <=> Pseudaminic acid + Orthophosphate (R09841, EC 2.5.1.97). Catalysed by pseudaminic acid synthase: AWM76_07140.
(6) Pseudaminic acid <=> CMP-pseudaminic acid. Reaction R09843. No gene is listed for this step.

Reaction sequence 40 (genes listed for only part of it)
(1) 3-Phospho-D-glycerate <=> 3-Phosphonooxypyruvate. 3-Phospho-D-glycerate + NAD+ <=> 3-Phosphonooxypyruvate + NADH + H+ (R01513, EC 1.1.1.95). Catalysed by D-3-phosphoglycerate dehydrogenase / 2-oxoglutarate reductase: AWM76_06955.
(2) 3-Phosphonooxypyruvate <=> O-Phospho-L-serine. O-Phospho-L-serine + 2-Oxoglutarate <=> 3-Phosphonooxypyruvate + L-Glutamate (R04173, EC 2.6.1.52). Catalysed by phosphoserine aminotransferase: AWM76_06960.
(3) O-Phospho-L-serine <=> L-Serine. Reaction R00582. No gene is listed for this step.

Reaction sequence 41 (genes listed for only part of it)
(1) Oxaloacetate + Acetyl-CoA <=> Citrate. Citrate + CoA <=> Acetyl-CoA + H2O + Oxaloacetate (R00351, EC 2.3.3.1). Catalysed by citrate synthase: AWM76_01355.
(2) Citrate <=> Isocitrate. Reaction R01325 then R01900 or R01324. No gene is listed for this step.
(3) Isocitrate <=> 2-Oxoglutarate. Isocitrate + NAD+ <=> 2-Oxoglutarate + CO2 + NADH + H+ (R00709, EC 1.1.1.41). Catalysed by isocitrate dehydrogenase (NAD+): AWM76_09675.

Reaction sequence 42 (genes listed for only part of it)
(1) GMP <=> Guanosine. Reaction R01227. No gene is listed for this step.
(2) Guanosine <=> Guanine. Guanosine + Orthophosphate <=> Guanine + alpha-D-Ribose 1-phosphate (R02147, EC 2.4.2.1). Catalysed by purine-nucleoside/S-methyl-5'-thioadenosine phosphorylase / adenosine deaminase: AWM76_00910.
(3) Guanine <=> Xanthine. Guanine + H2O <=> Xanthine + Ammonia (R01676, EC 3.5.4.3). Catalysed by guanine deaminase: AWM76_07510.
(4) Xanthine <=> Urate. Reaction R02103 or R02107. No gene is listed for this step.

Further reactions
- (S)-3-Hydroxyhexadecanoyl-CoA <=> 3-Oxopalmitoyl-CoA. (S)-3-Hydroxyhexadecanoyl-CoA + NAD+ <=> 3-Oxopalmitoyl-CoA + NADH + H+ (R04737, EC 1.1.1.35). Catalysed by 3-hydroxyacyl-CoA dehydrogenase: AWM76_09215.
- 3-Oxopalmitoyl-CoA <=> Tetradecanoyl-CoA + Acetyl-CoA. Tetradecanoyl-CoA + Acetyl-CoA <=> CoA + 3-Oxopalmitoyl-CoA (R03991, EC 2.3.1.16). Catalysed by acetyl-CoA acyltransferase: AWM76_09210.
- (S)-3-Hydroxytetradecanoyl-CoA <=> 3-Oxotetradecanoyl-CoA. (S)-3-Hydroxytetradecanoyl-CoA + NAD+ <=> 3-Oxotetradecanoyl-CoA + NADH (R04739, EC 1.1.1.35). Catalysed by 3-hydroxyacyl-CoA dehydrogenase: AWM76_09215.
- 3-Oxotetradecanoyl-CoA <=> Lauroyl-CoA + Acetyl-CoA. Lauroyl-CoA + Acetyl-CoA <=> CoA + 3-Oxotetradecanoyl-CoA (R03858, EC 2.3.1.16). Catalysed by acetyl-CoA acyltransferase: AWM76_09210.
- (S)-3-Hydroxydodecanoyl-CoA <=> 3-Oxododecanoyl-CoA. (S)-3-Hydroxydodecanoyl-CoA + NAD+ <=> 3-Oxododecanoyl-CoA + NADH + H+ (R04741, EC 1.1.1.35). Catalysed by 3-hydroxyacyl-CoA dehydrogenase: AWM76_09215.
- 3-Oxododecanoyl-CoA <=> Decanoyl-CoA + Acetyl-CoA. Decanoyl-CoA + Acetyl-CoA <=> CoA + 3-Oxododecanoyl-CoA (R04742, EC 2.3.1.16). Catalysed by acetyl-CoA acyltransferase: AWM76_09210.
- (S)-Hydroxydecanoyl-CoA <=> 3-Oxodecanoyl-CoA. (S)-Hydroxydecanoyl-CoA + NAD+ <=> 3-Oxodecanoyl-CoA + NADH + H+ (R04743, EC 1.1.1.35). Catalysed by 3-hydroxyacyl-CoA dehydrogenase: AWM76_09215.
- 3-Oxodecanoyl-CoA <=> Octanoyl-CoA + Acetyl-CoA. Octanoyl-CoA + Acetyl-CoA <=> CoA + 3-Oxodecanoyl-CoA (R03778, EC 2.3.1.16). Catalysed by acetyl-CoA acyltransferase: AWM76_09210.
- (S)-3-Hydroxyoctanoyl-CoA <=> 3-Oxooctanoyl-CoA. (S)-3-Hydroxyoctanoyl-CoA + NAD+ <=> 3-Oxooctanoyl-CoA + NADH + H+ (R04745, EC 1.1.1.35). Catalysed by 3-hydroxyacyl-CoA dehydrogenase: AWM76_09215.
- 3-Oxooctanoyl-CoA <=> Hexanoyl-CoA + Acetyl-CoA. Hexanoyl-CoA + Acetyl-CoA <=> CoA + 3-Oxooctanoyl-CoA (R04747, EC 2.3.1.16). Catalysed by acetyl-CoA acyltransferase: AWM76_09210.
- (S)-Hydroxyhexanoyl-CoA <=> 3-Oxohexanoyl-CoA. (S)-Hydroxyhexanoyl-CoA + NAD+ <=> 3-Oxohexanoyl-CoA + NADH + H+ (R04748, EC 1.1.1.35). Catalysed by 3-hydroxyacyl-CoA dehydrogenase: AWM76_09215.
- 3-Oxohexanoyl-CoA <=> Butanoyl-CoA + Acetyl-CoA. Acetyl-CoA + Butanoyl-CoA <=> CoA + 3-Oxohexanoyl-CoA (R01177, EC 2.3.1.16, 2.3.1.9). Catalysed by acetyl-CoA C-acetyltransferase: AWM76_05465, AWM76_09535; acetyl-CoA acyltransferase: AWM76_09210.
- (S)-3-Hydroxybutanoyl-CoA <=> Acetoacetyl-CoA. (S)-3-Hydroxybutanoyl-CoA + NAD+ <=> Acetoacetyl-CoA + NADH + H+ (R01975, EC 1.1.1.35). Catalysed by 3-hydroxyacyl-CoA dehydrogenase: AWM76_09215.
- Catechol <=> 2-Hydroxymuconate semialdehyde. Catechol + Oxygen <=> 2-Hydroxymuconate semialdehyde (R00816, EC 1.13.11.2). Catalysed by catechol 2,3-dioxygenase: AWM76_00020.
- gamma-Oxalocrotonate <=> 2-Hydroxy-2,4-pentadienoate. gamma-Oxalocrotonate <=> 2-Hydroxy-2,4-pentadienoate + CO2 (R02602, EC 4.1.1.77). Catalysed by 2-oxo-3-hexenedioate decarboxylase: AWM76_09545.
- Acetaldehyde <=> Acetyl-CoA. Acetaldehyde + CoA + NAD+ <=> Acetyl-CoA + NADH + H+ (R00228, EC 1.2.1.10). Catalysed by acetaldehyde dehydrogenase / alcohol dehydrogenase: AWM76_07035.
- 4-Methylcatechol <=> 2-Hydroxy-5-methyl-cis,cis-muconic semialdehyde. 4-Methylcatechol + Oxygen <=> 2-Hydroxy-5-methyl-cis,cis-muconic semialdehyde (R05295, EC 1.13.11.2). Catalysed by catechol 2,3-dioxygenase: AWM76_00020.
- 2-Oxo-5-methyl-cis-muconate <=> 2-Hydroxy-cis-hex-2,4-dienoate. 2-Oxo-5-methyl-cis-muconate <=> 2-Hydroxy-cis-hex-2,4-dienoate + CO2 (R05374, EC 4.1.1.77). Catalysed by 2-oxo-3-hexenedioate decarboxylase: AWM76_09545.
- 3-Oxo-OPC8-CoA <=> OPC6-CoA. OPC6-CoA + Acetyl-CoA <=> CoA + 3-Oxo-OPC8-CoA (R07891, EC 2.3.1.16). Catalysed by acetyl-CoA acyltransferase: AWM76_09210.
- 3-Oxo-OPC6-CoA <=> OPC4-CoA. OPC4-CoA + Acetyl-CoA <=> CoA + 3-Oxo-OPC6-CoA (R07895, EC 2.3.1.16). Catalysed by acetyl-CoA acyltransferase: AWM76_09210.
- 3-Oxo-OPC4-CoA <=> (+)-7-Isojasmonic acid CoA. (+)-7-Isojasmonic acid CoA + Acetyl-CoA <=> CoA + 3-Oxo-OPC4-CoA (R07899, EC 2.3.1.16). Catalysed by acetyl-CoA acyltransferase: AWM76_09210.
- Pyruvate <=> Oxaloacetate. ATP + Pyruvate + HCO3- <=> ADP + Orthophosphate + Oxaloacetate (R00344, EC 6.4.1.1). Catalysed by pyruvate carboxylase: AWM76_07725.
- (R)-3-Hydroxybutanoyl-CoA <=> Crotonoyl-CoA. (R)-3-Hydroxybutanoyl-CoA <=> Crotonoyl-CoA + H2O (R03027, EC 4.2.1.55). Catalysed by 3-hydroxybutyryl-CoA dehydratase: AWM76_03140.
- 2-Oxoglutarate <=> L-Glutamate. L-Glutamate + NADP+ + H2O <=> 2-Oxoglutarate + Ammonia + NADPH + H+ (R00248, EC 1.4.1.4). Catalysed by glutamate dehydrogenase (NADP+): AWM76_05290.
- 5'-Methylthioadenosine <=> 5-Methylthio-D-ribose. 5'-Methylthioadenosine + H2O <=> Adenine + 5-Methylthio-D-ribose (R01401, EC 3.2.2.9). Catalysed by adenosylhomocysteine nucleosidase: AWM76_03595.
- 5'-Methylthioadenosine <=> S-Methyl-5-thio-D-ribose 1-phosphate. 5'-Methylthioadenosine + Orthophosphate <=> Adenine + S-Methyl-5-thio-D-ribose 1-phosphate (R01402, EC 2.4.2.28). Catalysed by purine-nucleoside/S-methyl-5'-thioadenosine phosphorylase / adenosine deaminase: AWM76_00910.
- Glutaryl-CoA <=> Crotonoyl-CoA. Glutaryl-CoA + Electron-transferring flavoprotein <=> Crotonoyl-CoA + Reduced electron-transferring flavoprotein + CO2 (R02488, EC 1.3.8.6). Catalysed by glutaryl-CoA dehydrogenase: AWM76_09190, AWM76_09220.
- L-Glutamate <=> L-Glutamyl-tRNA(Glu). tRNA(Glu) + L-Glutamate + ATP <=> L-Glutamyl-tRNA(Glu) + Diphosphate + AMP (R05578, EC 6.1.1.24). Catalysed by nondiscriminating glutamyl-tRNA synthetase: AWM76_00950.
- Glycine <=> Ammonia. Glycine + Tetrahydrofolate + NAD+ <=> 5,10-Methylenetetrahydrofolate + Ammonia + CO2 + NADH + H+ (R01221, EC 1.4.1.27). Catalysed by dihydrolipoyl dehydrogenase: AWM76_07760; glycine cleavage system H protein: AWM76_05940.
- Adenylyl-[sulfur-carrier protein] <=> Thiocarboxy-[sulfur-carrier protein]. [Enzyme]-S-sulfanylcysteine + Adenylyl-[sulfur-carrier protein] + Reduced acceptor <=> AMP + Thiocarboxy-[sulfur-carrier protein] + [Enzyme]-cysteine + Acceptor (R07461, EC 2.8.1.4). Catalysed by tRNA uracil 4-sulfurtransferase: AWM76_03620.
- 4-Amino-5-hydroxymethyl-2-methylpyrimidine diphosphate + 2-(2-Carboxy-4-methylthiazol-5-yl)ethyl phosphate <=> Thiamin monophosphate. 4-Amino-5-hydroxymethyl-2-methylpyrimidine diphosphate + 2-(2-Carboxy-4-methylthiazol-5-yl)ethyl phosphate <=> Thiamin monophosphate + Diphosphate + CO2 (R10712, EC 2.5.1.3). Catalysed by thiamine-phosphate pyrophosphorylase: AWM76_02325.
- N-Acetyl-L-2-amino-6-oxopimelate <=> N6-Acetyl-LL-2,6-diaminoheptanedioate. N6-Acetyl-LL-2,6-diaminoheptanedioate + 2-Oxoglutarate <=> N-Acetyl-L-2-amino-6-oxopimelate + L-Glutamate (R04467, EC 2.6.1.-). Catalysed by aminotransferase: AWM76_01370.
- UDP-glucose <=> UDP-glucuronate. UDP-glucose + H2O + 2 NAD+ <=> UDP-glucuronate + 2 NADH + 2 H+ (R00286, EC 1.1.1.22). Catalysed by UDPglucose 6-dehydrogenase: AWM76_08150.
- 2-(1,2-Epoxy-1,2-dihydrophenyl)acetyl-CoA <=> 2-Oxepin-2(3H)-ylideneacetyl-CoA (R09837, EC 5.3.3.18). Catalysed by 2-(1,2-epoxy-1,2-dihydrophenyl)acetyl-CoA isomerase: AWM76_09205.
- 3-Oxo-5,6-dehydrosuberyl-CoA <=> 5-Carboxy-2-pentenoyl-CoA. 3-Oxo-5,6-dehydrosuberyl-CoA + CoA <=> 5-Carboxy-2-pentenoyl-CoA + Acetyl-CoA (R09839, EC 2.3.1.223). Catalysed by 2-(1,2-epoxy-1,2-dihydrophenyl)acetyl-CoA isomerase: AWM76_09205.
- 3-Oxoadipyl-CoA <=> Succinyl-CoA. Succinyl-CoA + Acetyl-CoA <=> CoA + 3-Oxoadipyl-CoA (R00829, EC 2.3.1.16). Catalysed by acetyl-CoA acyltransferase: AWM76_09210.
- Nicotinate D-ribonucleotide <=> Deamino-NAD+. ATP + Nicotinate D-ribonucleotide <=> Diphosphate + Deamino-NAD+ (R03005, EC 2.7.7.18). Catalysed by nicotinate-nucleotide adenylyltransferase: nadD (AWM76_03430).
- Deamino-NAD+ <=> NAD+. ATP + Deamino-NAD+ + Ammonia <=> AMP + Diphosphate + NAD+ (R00189, EC 6.3.1.5). Catalysed by NAD+ synthase: AWM76_09440.
- 2-Methylcitrate <=> (Z)-But-2-ene-1,2,3-tricarboxylate. 2-Methylcitrate <=> (Z)-But-2-ene-1,2,3-tricarboxylate + H2O (R04424, EC 4.2.1.79). Catalysed by 2-methylcitrate dehydratase: AWM76_01345.
- L-Leucine <=> 4-Methyl-2-oxopentanoate. L-Leucine + 2-Oxoglutarate <=> 4-Methyl-2-oxopentanoate + L-Glutamate (R01090, EC 2.6.1.42). Catalysed by branched-chain amino acid aminotransferase: AWM76_00305, AWM76_00470, AWM76_06125.
- Enzyme N6-(dihydrolipoyl)lysine <=> Enzyme N6-(lipoyl)lysine. Enzyme N6-(dihydrolipoyl)lysine + NAD+ <=> Enzyme N6-(lipoyl)lysine + NADH + H+ (R07618, EC 1.8.1.4). Catalysed by dihydrolipoyl dehydrogenase: AWM76_07760.
- D-Fructose 6-phosphate <=> D-Mannose 6-phosphate. D-Mannose 6-phosphate <=> D-Fructose 6-phosphate (R00772, EC 5.3.1.8). Catalysed by mannose-6-phosphate isomerase: AWM76_00895.
- 4-(Cytidine 5'-diphospho)-2-C-methyl-D-erythritol <=> 2-Phospho-4-(cytidine 5'-diphospho)-2-C-methyl-D-erythritol. 4-(Cytidine 5'-diphospho)-2-C-methyl-D-erythritol + ATP <=> 2-Phospho-4-(cytidine 5'-diphospho)-2-C-methyl-D-erythritol + ADP (R05634, EC 2.7.1.148). Catalysed by 4-diphosphocytidyl-2-C-methyl-D-erythritol kinase: ipk (AWM76_08185).
- Anthraniloyl-CoA <=> 2-Methylquinolin-4-ol. Anthraniloyl-CoA + 2 Malonyl-CoA <=> 2-Methylquinolin-4-ol + 3 CO2 + 3 CoA (R12049, EC 2.3.1.-). Catalysed by acyl carrier protein: AWM76_05005, AWM76_06990.
- Indoleglycerol phosphate <=> Indole. Indoleglycerol phosphate <=> Indole + D-Glyceraldehyde 3-phosphate (R02340, EC 4.2.1.20). Catalysed by tryptophan synthase alpha chain: AWM76_08920; tryptophan synthase beta chain: AWM76_08925.
- 2,3,4,5-Tetrahydrodipicolinate <=> LL-2,6-Diaminoheptanedioate. LL-2,6-Diaminoheptanedioate + 2-Oxoglutarate <=> 2,3,4,5-Tetrahydrodipicolinate + L-Glutamate + H2O (R07613, EC 2.6.1.83). Catalysed by LL-diaminopimelate aminotransferase: AWM76_00870.
- 5,10-Methylenetetrahydrofolate <=> 5-Methyltetrahydrofolate. 5-Methyltetrahydrofolate + NAD+ <=> 5,10-Methylenetetrahydrofolate + NADH + H+ (R07168, EC 1.5.1.54). Catalysed by methylenetetrahydrofolate reductase (NADH): AWM76_02165.
- 2-Oxo-3-hydroxy-4-phosphobutanoate <=> O-Phospho-4-hydroxy-L-threonine. O-Phospho-4-hydroxy-L-threonine + 2-Oxoglutarate <=> 2-Oxo-3-hydroxy-4-phosphobutanoate + L-Glutamate (R05085, EC 2.6.1.52). Catalysed by phosphoserine aminotransferase: AWM76_06960.
- Pyridoxine phosphate <=> Pyridoxal phosphate. Pyridoxine phosphate + Oxygen <=> Hydrogen peroxide + Pyridoxal phosphate (R00278, EC 1.4.3.5). Catalysed by pyridoxamine 5'-phosphate oxidase: AWM76_08425.
- Adenosine <=> Inosine. Adenosine + H2O <=> Inosine + Ammonia (R01560, EC 3.5.4.4). Catalysed by purine-nucleoside/S-methyl-5'-thioadenosine phosphorylase / adenosine deaminase: AWM76_00910.
- Inosine <=> Hypoxanthine. Inosine + Orthophosphate <=> Hypoxanthine + alpha-D-Ribose 1-phosphate (R01863, EC 2.4.2.1). Catalysed by purine-nucleoside/S-methyl-5'-thioadenosine phosphorylase / adenosine deaminase: AWM76_00910.
- Thiamin monophosphate <=> Thiamine. Thiamin monophosphate + H2O <=> Thiamine + Orthophosphate (R02135, EC 3.1.3.1, 3.1.3.100). Catalysed by alkaline phosphatase: AWM76_03050; ribosome biogenesis GTPase / thiamine phosphate phosphatase: AWM76_07470.
- Thiamine <=> Thiamin diphosphate. ATP + Thiamine <=> AMP + Thiamin diphosphate (R00619, EC 2.7.6.2). Catalysed by thiamine pyrophosphokinase: AWM76_07460.
- UDP-N-acetyl-alpha-D-glucosamine <=> UDP-2-acetamido-4-dehydro-2,6-dideoxyglucose. UDP-N-acetyl-alpha-D-glucosamine <=> UDP-2-acetamido-4-dehydro-2,6-dideoxyglucose + H2O (R10266, EC 4.2.1.135). Catalysed by UDP-N-acetylglucosamine 4,6-dehydratase: AWM76_08010.
- 2-trans,6-trans-Farnesal <=> Farnesoic acid. 2-trans,6-trans-Farnesal + NAD+ + H2O <=> Farnesoic acid + NADH + H+ (R08146, EC 1.2.1.3). Catalysed by aldehyde dehydrogenase (NAD+): AWM76_06885.
- L-Threonine <=> 2-Oxobutanoate. L-Threonine <=> 2-Oxobutanoate + Ammonia (R00996, EC 4.3.1.19). Catalysed by threonine dehydratase: AWM76_09945.
- Ammonia <=> L-Glutamine. ATP + L-Glutamate + Ammonia <=> ADP + Orthophosphate + L-Glutamine (R00253, EC 6.3.1.2). Catalysed by glutamine synthetase: AWM76_08260.
- O-Phospho-L-homoserine <=> L-Threonine. O-Phospho-L-homoserine + H2O <=> L-Threonine + Orthophosphate (R01466, EC 4.2.3.1). Catalysed by threonine synthase: AWM76_07795.
- L-Serine <=> Pyruvate. L-Serine <=> Pyruvate + Ammonia (R00220, EC 4.3.1.19). Catalysed by threonine dehydratase: AWM76_09945.
- 3-Aminopropanal <=> beta-Alanine. 3-Aminopropanal + NAD+ + H2O <=> beta-Alanine + NADH + H+ (R00904, EC 1.2.1.3). Catalysed by aldehyde dehydrogenase (NAD+): AWM76_06885.
- L-Glutamate + L-Cysteine <=> gamma-L-Glutamyl-L-cysteine. ATP + L-Glutamate + L-Cysteine <=> ADP + Orthophosphate + gamma-L-Glutamyl-L-cysteine (R00894, EC 6.3.2.2). Catalysed by glutamate---cysteine ligase: AWM76_04235.
- 1D-myo-Inositol 3-phosphate <=> myo-Inositol. 1D-myo-Inositol 3-phosphate + H2O <=> myo-Inositol + Orthophosphate (R01187, EC 3.1.3.25). Catalysed by myo-inositol-1(or 4)-monophosphatase: AWM76_07750.
- N4-Acetylaminobutanal <=> 4-Acetamidobutanoate. N4-Acetylaminobutanal + NAD+ + H2O <=> 4-Acetamidobutanoate + NADH + H+ (R05050, EC 1.2.1.3). Catalysed by aldehyde dehydrogenase (NAD+): AWM76_06885.
- Dihydrolipoylprotein <=> Lipoylprotein. Dihydrolipoylprotein + NAD+ <=> Lipoylprotein + NADH + H+ (R03815, EC 1.8.1.4). Catalysed by dihydrolipoyl dehydrogenase: AWM76_07760.
- UDP-alpha-D-galactose <=> UDP-glucose. UDP-glucose <=> UDP-alpha-D-galactose (R00291, EC 5.1.3.2). Catalysed by UDP-glucose 4-epimerase: AWM76_02650.
- 1-Acyl-sn-glycerol 3-phosphate <=> Phosphatidate. Phosphatidate + CoA <=> 1-Acyl-sn-glycerol 3-phosphate + Acyl-CoA (R02241, EC 2.3.1.51). Catalysed by 1-acyl-sn-glycerol-3-phosphate acyltransferase: AWM76_04615.
- 2,5-Dioxopentanoate <=> 2-Oxoglutarate. 2,5-Dioxopentanoate + NADP+ + H2O <=> 2-Oxoglutarate + NADPH + H+ (R00264, EC 1.2.1.3). Catalysed by aldehyde dehydrogenase (NAD+): AWM76_06885.
- (S)-1-Pyrroline-5-carboxylate <=> L-Proline. L-Proline + NAD+ <=> (S)-1-Pyrroline-5-carboxylate + NADH + H+ (R01248, EC 1.5.1.2). Catalysed by pyrroline-5-carboxylate reductase: AWM76_02705.
- alpha-D-Glucose 6-phosphate <=> D-Glucose 1-phosphate. D-Glucose 1-phosphate <=> alpha-D-Glucose 6-phosphate (R00959, EC 5.4.2.2). Catalysed by phosphoglucomutase: AWM76_09300.
- Phosphatidate <=> CDP-diacylglycerol. CTP + Phosphatidate <=> Diphosphate + CDP-diacylglycerol (R01799, EC 2.7.7.41). Catalysed by phosphatidate cytidylyltransferase: AWM76_04655.
- Dihydrolipoylprotein <=> Enzyme N6-(dihydrolipoyl)lysine. Dihydrolipoylprotein + Lipoyl-carrier protein E2 <=> Glycine cleavage system H + Enzyme N6-(dihydrolipoyl)lysine (R12432, EC 2.3.1.204). Catalysed by lipoyl-[GcvH]:protein N-lipoyltransferase: AWM76_01390.
- L-Arogenate <=> L-Phenylalanine. L-Arogenate <=> L-Phenylalanine + H2O + CO2 (R00691, EC 4.2.1.51). Catalysed by prephenate dehydratase: AWM76_09655.
- Hexadecanoic acid <=> Palmitoyl-CoA. ATP + Hexadecanoic acid + CoA <=> AMP + Palmitoyl-CoA + Diphosphate (R01280, EC 6.2.1.3). Catalysed by long-chain-fatty-acid---CoA ligase: AWM76_09230.
- D-Ribose 5-phosphate <=> 5-Phospho-alpha-D-ribose 1-diphosphate. ATP + D-Ribose 5-phosphate <=> AMP + 5-Phospho-alpha-D-ribose 1-diphosphate (R01049, EC 2.7.6.1). Catalysed by ribose-phosphate pyrophosphokinase: AWM76_01785.
- D-Ribose 5-phosphate + D-Glyceraldehyde 3-phosphate + L-Glutamine <=> Pyridoxal phosphate. D-Ribose 5-phosphate + D-Glyceraldehyde 3-phosphate + L-Glutamine <=> Pyridoxal phosphate + L-Glutamate + 3 H2O + Orthophosphate (R10089, EC 4.3.3.6). Catalysed by pyridoxal 5'-phosphate synthase pdxS subunit: AWM76_08985.
- 2-Oxoadipate <=> Glutaryl-CoA. 2-Oxoadipate + CoA + NAD+ <=> Glutaryl-CoA + CO2 + NADH + H+ (R01933, EC 1.2.1.-). Catalysed by dihydrolipoyl dehydrogenase: AWM76_07760.
- Malonyl-[acyl-carrier protein] + Hexadecanoyl-[acp] <=> 3-Oxostearoyl-[acp]. Hexadecanoyl-[acp] + Malonyl-[acyl-carrier protein] <=> 3-Oxostearoyl-[acp] + Acyl-carrier protein + CO2 (R07762, EC 2.3.1.179). Catalysed by 3-oxoacyl-[acyl-carrier-protein] synthase II: AWM76_05025.
- 3-Oxostearoyl-[acp] <=> (3R)-3-Hydroxyoctadecanoyl-[acyl-carrier protein]. 3-Oxostearoyl-[acp] + NADPH + H+ <=> (3R)-3-Hydroxyoctadecanoyl-[acyl-carrier protein] + NADP+ (R07763, EC 1.1.1.100). Catalysed by 3-oxoacyl-[acyl-carrier protein] reductase: AWM76_02575, AWM76_05020, AWM76_05175, AWM76_10045.
- (3R)-3-Hydroxyoctadecanoyl-[acyl-carrier protein] <=> (2E)-Octadecenoyl-[acp]. (3R)-3-Hydroxyoctadecanoyl-[acyl-carrier protein] <=> (2E)-Octadecenoyl-[acp] + H2O (R07764, EC 2.3.1.-, 4.2.1.-). Catalysed by 3-hydroxyacyl-[acyl-carrier-protein] dehydratase: AWM76_05035.
- (2E)-Octadecenoyl-[acp] <=> Octadecanoyl-[acyl-carrier protein]. (2E)-Octadecenoyl-[acp] + NADH + H+ <=> Octadecanoyl-[acyl-carrier protein] + NAD+ (R07765, EC 1.3.1.9). Catalysed by enoyl-[acyl-carrier protein] reductase II: AWM76_05010.
- Octanoic acid <=> [Lipoyl-carrier protein E2]-N6-octanoyl-L-lysine. ATP + Octanoic acid + Lipoyl-carrier protein E2 <=> [Lipoyl-carrier protein E2]-N6-octanoyl-L-lysine + AMP + Diphosphate (R12429, EC 6.3.1.20). Catalysed by lipoate---protein ligase: AWM76_03260, AWM76_08445.
- Retinol <=> Retinal. Retinol + NAD+ <=> Retinal + NADH + H+ (R02124, EC 1.1.1.1). Catalysed by S-(hydroxymethyl)glutathione dehydrogenase / alcohol dehydrogenase: AWM76_06120, AWM76_09250.

Name of this pathway: Metabolic pathways - Aerococcus viridans
KEGG pathway avs01100
